Galactose metabolism in Latilactobacillus fuchuensis
Subsystem of Latilactobacillus_fuchuensis_ELA214068_testmultiplegenomes (TheMEMOLab/SalmonMicrobialGenomeAtlas_SMGA), a genome-scale metabolic model of Latilactobacillus fuchuensis. It holds 10 reactions and 14 genes.
The model file names no subsystems; reactions are grouped by the subsystem or pathway that their identifiers have in BiGG, VMH, KEGG or MetaCyc, so a group may be only a fragment of its pathway.

reaction | equation | compartment | EC | gene rule | PMID
R_rxn00214: UDP glucose 4 epimerase | UDPglucose ⇌ UDPgalactose | cytosol | 5.1.3.2 | Latilactobacillus_fuchuensis_ELA214068__testmultiplegenomes.RAST.CDS.1816 or Latilactobacillus_fuchuensis_ELA214068__testmultiplegenomes.RAST.CDS.1483 | -
R_rxn00358: UDP D galactopyranose furanomutase | UDPgalactose ⇌ UDP-D-galacto-1,4-furanose | cytosol | 5.4.99.9 | Latilactobacillus_fuchuensis_ELA214068__testmultiplegenomes.RAST.CDS.326 | -
R_rxn00701: UDP glucose alpha D galactose 1 phosphate uridylyltransferase | UDPglucose + Alpha-D-Galactose 1-phosphate ⇌ UDPgalactose + D-Glucose 1-phosphate | cytosol | 2.7.7.12 | Latilactobacillus_fuchuensis_ELA214068__testmultiplegenomes.RAST.CDS.1817 | -
R_rxn00808: ATP D galactose 1 phosphotransferase | ATP + D-Galactose → H+ + ADP + Alpha-D-Galactose 1-phosphate | cytosol | 2.7.1.6 | Latilactobacillus_fuchuensis_ELA214068__testmultiplegenomes.RAST.CDS.1815 | -
R_rxn00355: UTP alpha D galactose 1 phosphate uridylyltransferase | UTP + Alpha-D-Galactose 1-phosphate → Diphosphate + UDPgalactose | cytosol | 2.7.7.10 | Latilactobacillus_fuchuensis_ELA214068__testmultiplegenomes.RAST.CDS.1817 | -
R_rxn02318: D Galactose 6 phosphate ketol isomerase | D-Galactose 6-phosphate ⇌ D-Tagatose 6-phosphate | cytosol | 5.3.1.26 | Latilactobacillus_fuchuensis_ELA214068__testmultiplegenomes.RAST.CDS.1808 or Latilactobacillus_fuchuensis_ELA214068__testmultiplegenomes.RAST.CDS.1809 | -
R_rxn02314: ATP D tagatose 6 phosphate 1 phosphotransferase | ATP + D-Tagatose 6-phosphate ⇌ H+ + ADP + D-Tagatose 1,6-biphosphate | cytosol | 2.7.1.11, 2.7.1.144, 2.7.1.56 | Latilactobacillus_fuchuensis_ELA214068__testmultiplegenomes.RAST.CDS.1070 or (Latilactobacillus_fuchuensis_ELA214068__testmultiplegenomes.RAST.CDS.1707 or Latilactobacillus_fuchuensis_ELA214068__testmultiplegenomes.RAST.CDS.1721) | -
R_rxn00787: D tagatose 1 6 bisphosphate D glyceraldehyde 3 phosphate lyase glycerone phosphate forming | D-Tagatose 1,6-biphosphate ⇌ Dihydroxyacetone phosphate + Glyceraldehyde 3-phosphate | cytosol | 4.1.2.40 | Latilactobacillus_fuchuensis_ELA214068__testmultiplegenomes.RAST.CDS.1708 or Latilactobacillus_fuchuensis_ELA214068__testmultiplegenomes.RAST.CDS.1810 | -
R_rxn03504: N acetyl D galactosamine 6 phosphate amidohydrolase | H2O + N Acetyl D galactosamine 6 phosphate C8H16NO9P ⇌ Acetate + D Galactosamine 6 phosphate C6H14NO8P | cytosol | 3.5.1.25 | Latilactobacillus_fuchuensis_ELA214068__testmultiplegenomes.RAST.CDS.1709 | -
R_rxn06934: Protein Npai phosphohistidine sugar Npai phosphotransferase | nprsphis + Galactitol ⇌ Galactitol 1-phosphate + phis | cytosol | 2.7.1.69 | Latilactobacillus_fuchuensis_ELA214068__testmultiplegenomes.RAST.CDS.1029 or Latilactobacillus_fuchuensis_ELA214068__testmultiplegenomes.RAST.CDS.1029 | -

Genes: Latilactobacillus_fuchuensis_ELA214068__testmultiplegenomes.RAST.CDS.1816, Latilactobacillus_fuchuensis_ELA214068__testmultiplegenomes.RAST.CDS.1483, Latilactobacillus_fuchuensis_ELA214068__testmultiplegenomes.RAST.CDS.1817, Latilactobacillus_fuchuensis_ELA214068__testmultiplegenomes.RAST.CDS.326, Latilactobacillus_fuchuensis_ELA214068__testmultiplegenomes.RAST.CDS.1708, Latilactobacillus_fuchuensis_ELA214068__testmultiplegenomes.RAST.CDS.1810, Latilactobacillus_fuchuensis_ELA214068__testmultiplegenomes.RAST.CDS.1815, Latilactobacillus_fuchuensis_ELA214068__testmultiplegenomes.RAST.CDS.1070, Latilactobacillus_fuchuensis_ELA214068__testmultiplegenomes.RAST.CDS.1707, Latilactobacillus_fuchuensis_ELA214068__testmultiplegenomes.RAST.CDS.1721, Latilactobacillus_fuchuensis_ELA214068__testmultiplegenomes.RAST.CDS.1808, Latilactobacillus_fuchuensis_ELA214068__testmultiplegenomes.RAST.CDS.1809, Latilactobacillus_fuchuensis_ELA214068__testmultiplegenomes.RAST.CDS.1709, Latilactobacillus_fuchuensis_ELA214068__testmultiplegenomes.RAST.CDS.1029